Biosynthesis of nucleotide sugars - Alteromonas sp. D210916BOD_24
KEGG pathway altd01250
Organism: Alteromonas sp. D210916BOD_24 (Prokaryotes > Bacteria > other Gammaproteobacteria > Alteromonas)
The steps and any description are KEGG's general ones. This genome's genes are matched to them by orthology.
Only part of this genome's gene assignments is listed here.
Class: Pathway map

[CMP-KDO biosynthesis, ribulose-5P => CMP-KDO (module M00063, complete in this genome)]
1) D-Ribulose 5-phosphate => D-Arabinose 5-phosphate. Reaction R01530.
2) D-Arabinose 5-phosphate => 3-Deoxy-D-manno-octulosonate 8-phosphate. 3-Deoxy-D-manno-octulosonate 8-phosphate + Orthophosphate <=> Phosphoenolpyruvate + D-Arabinose 5-phosphate + H2O (R03254, EC 2.5.1.55). Catalysed by 2-dehydro-3-deoxyphosphooctonate aldolase (KDO 8-P synthase): kdsA (D210916_18890).
3) 3-Deoxy-D-manno-octulosonate 8-phosphate => 3-Deoxy-D-manno-octulosonate. 3-Deoxy-D-manno-octulosonate 8-phosphate + H2O <=> 3-Deoxy-D-manno-octulosonate + Orthophosphate (R03350, EC 3.1.3.45). Catalysed by 3-deoxy-D-manno-octulosonate 8-phosphate phosphatase (KDO 8-P phosphatase): kdsC (D210916_04430).
4) 3-Deoxy-D-manno-octulosonate => CMP-3-deoxy-D-manno-octulosonate. CTP + 3-Deoxy-D-manno-octulosonate <=> Diphosphate + CMP-3-deoxy-D-manno-octulosonate (R03351, EC 2.7.7.38). Catalysed by 3-deoxy-manno-octulosonate cytidylyltransferase (CMP-KDO synthetase): kdsB (D210916_14070).

[UDP-Glc biosynthesis, Glc => UDP-Glc (module M00549, complete in this genome)]
1) alpha-D-Glucose => alpha-D-Glucose 6-phosphate. ATP + alpha-D-Glucose <=> ADP + alpha-D-Glucose 6-phosphate (R01786, EC 2.7.1.2). Catalysed by glucokinase: glk (D210916_11640).
2) alpha-D-Glucose 6-phosphate => D-Glucose 1-phosphate. D-Glucose 1-phosphate <=> alpha-D-Glucose 6-phosphate (R00959, EC 5.4.2.2). Catalysed by phosphoglucomutase: pgm (D210916_18740).
3) D-Glucose 1-phosphate => UDP-glucose. UTP + D-Glucose 1-phosphate <=> Diphosphate + UDP-glucose (R00289, EC 2.7.7.9). Catalysed by UTP--glucose-1-phosphate uridylyltransferase: galU (D210916_06140).

[UDP-MurNAc biosynthesis, Fru-6P => UDP-MurNAc (module M00995, complete in this genome)]
1) D-Fructose 6-phosphate => D-Glucosamine 6-phosphate. Reaction R00768.
2) D-Glucosamine 6-phosphate => alpha-D-Glucosamine 1-phosphate. Reaction R02060.
3) alpha-D-Glucosamine 1-phosphate => N-Acetyl-alpha-D-glucosamine 1-phosphate. Acetyl-CoA + alpha-D-Glucosamine 1-phosphate <=> CoA + N-Acetyl-alpha-D-glucosamine 1-phosphate (R05332, EC 2.3.1.157). Catalysed by bifunctional UDP-N-acetylglucosamine pyrophosphorylase / glucosamine-1-phosphate N-acetyltransferase: glmU (D210916_30620).
4) N-Acetyl-alpha-D-glucosamine 1-phosphate => UDP-N-acetyl-alpha-D-glucosamine. UTP + N-Acetyl-alpha-D-glucosamine 1-phosphate <=> Diphosphate + UDP-N-acetyl-alpha-D-glucosamine (R00416, EC 2.7.7.23). Catalysed by bifunctional UDP-N-acetylglucosamine pyrophosphorylase / glucosamine-1-phosphate N-acetyltransferase: glmU.
5) UDP-N-acetyl-alpha-D-glucosamine => UDP-N-acetyl-3-(1-carboxyvinyl)-D-glucosamine. Phosphoenolpyruvate + UDP-N-acetyl-alpha-D-glucosamine <=> UDP-N-acetyl-3-(1-carboxyvinyl)-D-glucosamine + Orthophosphate (R00660, EC 2.5.1.7). Catalysed by UDP-N-acetylglucosamine 1-carboxyvinyltransferase: murA (D210916_04520).
6) UDP-N-acetyl-3-(1-carboxyvinyl)-D-glucosamine => UDP-N-acetylmuramate. Reaction R03191 or R03192.

[dTDP-L-Rha biosynthesis, Glc-1P => dTDP-L-Rha (module M00793, complete in this genome)]
1) D-Glucose 1-phosphate => dTDP-glucose. Reaction R02328.
2) dTDP-glucose => dTDP-4-oxo-6-deoxy-D-glucose. dTDP-glucose <=> dTDP-4-oxo-6-deoxy-D-glucose + H2O (R06513, EC 4.2.1.46). Catalysed by dTDP-glucose 4,6-dehydratase: rfbB (D210916_27540).
3) dTDP-4-oxo-6-deoxy-D-glucose => dTDP-4-dehydro-beta-L-rhamnose. Reaction R06514.
4) dTDP-4-dehydro-beta-L-rhamnose => dTDP-L-rhamnose. dTDP-L-rhamnose + NADP+ <=> dTDP-4-dehydro-beta-L-rhamnose + NADPH + H+ (R02777, EC 1.1.1.133). Catalysed by dTDP-4-dehydrorhamnose reductase: rfbD (D210916_27550).

[ADP-LDmanHep biosynthesis, sedoheptulose-7P => ADP-LDmanHep (module M00064, partly present)]
1) Sedoheptulose 7-phosphate => D-glycero-beta-D-manno-Heptose 7-phosphate. Reaction R05645.
2) D-glycero-beta-D-manno-Heptose 7-phosphate => D-glycero-beta-D-manno-Heptose 1,7-bisphosphate. ATP + D-glycero-beta-D-manno-Heptose 7-phosphate <=> ADP + D-glycero-beta-D-manno-Heptose 1,7-bisphosphate (R05646, EC 2.7.1.167). Catalysed by D-beta-D-heptose 7-phosphate kinase / D-beta-D-heptose 1-phosphate adenosyltransferase: hldE (D210916_07790).
3) D-glycero-beta-D-manno-Heptose 1,7-bisphosphate => D-glycero-beta-D-manno-Heptose 1-phosphate. D-glycero-beta-D-manno-Heptose 1,7-bisphosphate + H2O <=> D-glycero-beta-D-manno-Heptose 1-phosphate + Orthophosphate (R05647, EC 3.1.3.82). Catalysed by D-glycero-D-manno-heptose 1,7-bisphosphate phosphatase: gmhB (D210916_14580).
4) D-glycero-beta-D-manno-Heptose 1-phosphate => ADP-D-glycero-beta-D-manno-heptose. ATP + D-glycero-beta-D-manno-Heptose 1-phosphate <=> Diphosphate + ADP-D-glycero-beta-D-manno-heptose (R05644, EC 2.7.7.70). Catalysed by D-beta-D-heptose 7-phosphate kinase / D-beta-D-heptose 1-phosphate adenosyltransferase: hldE.
5) ADP-D-glycero-beta-D-manno-heptose => ADP-L-glycero-beta-D-manno-heptose. Reaction R05176.

[GDP-Man biosynthesis, Man => GDP-Man (module M01015, partly present)]
1) D-Mannose => D-Mannose 6-phosphate. Reaction R01326.
2) D-Mannose 6-phosphate <=> D-Mannose 1-phosphate (R01818, EC 5.4.2.8). Catalysed by phosphomannomutase: cpsG (D210916_14170).
3) D-Mannose 1-phosphate => GDP-mannose. GTP + D-Mannose 1-phosphate <=> Diphosphate + GDP-mannose (R00885, EC 2.7.7.13). Catalysed by mannose-1-phosphate guanylyltransferase: cpsB (D210916_19160).

[Further reactions]
UDP-2,4-diacetamido-2,4,6-trideoxy-beta-L-idose <=> UDP-2,4-diacetamido-2,4,6-trideoxy-beta-L-gulose (R12563, EC 5.1.3.-). Catalysed by UDP-2,4-diacetamido-2,4,6-trideoxy-beta-L-idose 2-epimerase: neuC (D210916_22950).
UDP-2,4-diacetamido-2,4,6-trideoxy-beta-L-gulose => 2,4-Diacetamido-2,4,6-trideoxy-beta-L-gulose. UDP-2,4-diacetamido-2,4,6-trideoxy-beta-L-gulose + H2O <=> 2,4-Diacetamido-2,4,6-trideoxy-beta-L-gulose + UDP (R12564, EC 3.6.1.-). Catalysed by UDP-2,4-diacetamido-2,4,6-trideoxy-beta-L-gulopyranose hydrolase / UDP-2-acetamido-4-(D-alanylamino)-2,4,6-trideoxy-alpha-D-mannopyranose hydrolase: D210916_22920.
2,4-Diacetamido-2,4,6-trideoxy-beta-L-gulose => 5,7-Diacetamido-3,5,7,9-tetradeoxy-L-glycero-D-galacto-non-2-ulosonic acid. 2,4-Diacetamido-2,4,6-trideoxy-beta-L-gulose + Phosphoenolpyruvate + H2O <=> 5,7-Diacetamido-3,5,7,9-tetradeoxy-L-glycero-D-galacto-non-2-ulosonic acid + Orthophosphate (R12565, EC 2.5.1.-). Catalysed by 2,4-diacetamido-2,4,6-trideoxy-beta-L-gulose transferase: neuB (D210916_22940).
UDP-2-acetamido-4-(D-alanylamino)-2,4,6-trideoxy-alpha-D-mannopyranose => 2-Acetamido-4-(D-alanylamino)-2,4,6-trideoxy-D-mannopyranose. UDP-2-acetamido-4-(D-alanylamino)-2,4,6-trideoxy-alpha-D-mannopyranose + H2O <=> 2-Acetamido-4-(D-alanylamino)-2,4,6-trideoxy-D-mannopyranose + UDP (R12559, EC 3.6.1.-). Catalysed by UDP-2,4-diacetamido-2,4,6-trideoxy-beta-L-gulopyranose hydrolase / UDP-2-acetamido-4-(D-alanylamino)-2,4,6-trideoxy-alpha-D-mannopyranose hydrolase: D210916_22920.
D-glycero-alpha-D-manno-Heptose 1,7-bisphosphate => D-glycero-alpha-D-manno-Heptose 1-phosphate. D-glycero-alpha-D-manno-Heptose 1,7-bisphosphate + H2O <=> D-glycero-alpha-D-manno-Heptose 1-phosphate + Orthophosphate (R09771, EC 3.1.3.83). Catalysed by D-glycero-D-manno-heptose 1,7-bisphosphate phosphatase: gmhB.
alpha-D-Galactose => alpha-D-Galactose 1-phosphate. ATP + alpha-D-Galactose <=> ADP + alpha-D-Galactose 1-phosphate (R01092, EC 2.7.1.6). Catalysed by galactokinase: galK (D210916_34770).
D-Glucose 1-phosphate => ADP-glucose. ATP + D-Glucose 1-phosphate <=> Diphosphate + ADP-glucose (R00948, EC 2.7.7.27). Catalysed by glucose-1-phosphate adenylyltransferase: glgC_1 (D210916_17960), glgC_2 (D210916_23860).
alpha-D-Glucose 6-phosphate <=> D-Fructose 6-phosphate (R13199, EC 5.3.1.9). Catalysed by glucose-6-phosphate isomerase: pgi (D210916_24230).

[Modules complete in this genome]
CMP-KDO biosynthesis, ribulose-5P => CMP-KDO (M00063)
UDP-Glc biosynthesis, Glc => UDP-Glc (M00549)
UDP-Gal biosynthesis, Gal => UDP-Gal (M00554)
dTDP-L-Rha biosynthesis, Glc-1P => dTDP-L-Rha (M00793)
UDP-GlcNAc biosynthesis, prokaryotes, Fru-6P => UDP-GlcNAc (M00909)
UDP-MurNAc biosynthesis, Fru-6P => UDP-MurNAc (M00995)
CMP-8eLeg5Ac7Ac biosynthesis, UDP-GlcNAc => CMP-8eLeg5Ac7Ac (M01008)
